Cell Envelope Biosynthesis in an organism or community that the file does not name
Subsystem of iMsOB3b (ensakz/gem_methylosinus_trichosporium), a genome-scale metabolic model of an organism or community that the file does not name. It holds 77 reactions and 30 genes.
The model file names no subsystems; reactions are grouped by the subsystem or pathway that their identifiers have in BiGG, VMH, KEGG or MetaCyc, so a group may be only a fragment of its pathway.

1. enoyl  acyl carrier protein  reductase  n 4 0 (EAR40y), EC 2.3.1.86
   crotonyl acyl carrier protein + H + NADPH -> butyryl acyl carrier protein + NADP  (cytoplasm)
   Genes: CQW49_RS09340 [CQW49_09320] or CQW49_RS16880 [CQW49_16835]

2. 3 oxoacyl  acyl carrier protein  synthase  n 6 0 (3OAS60), EC 2.3.1.86
   butyryl acyl carrier protein + H + malonyl acyl carrier protein -> 3 oxohexanoyl acyl carrier protein + acyl carrier protein + CO2  (cytoplasm)
   Genes: CQW49_RS03740 [CQW49_03730] or CQW49_RS17745 [CQW49_17690] or CQW49_RS09335 [CQW49_09315]

3. 3 oxoacyl  acyl carrier protein  reductase  n 6 0 (3OAR60), EC 1.1.1.100, 2.3.1.-, 2.3.1.85
   3 oxohexanoyl acyl carrier protein + H + NADPH <-> 3R 3 hydroxyhexanoyl acyl carrier protein + NADP  (cytoplasm)
   Genes: CQW49_RS16175 [CQW49_16140] or CQW49_RS17735 [CQW49_17680]

4. 3 hydroxyacyl  acyl carrier protein  dehydratase  n 6 0 (3HAD60), EC 2.3.1.-, 2.3.1.85, 2.3.1.86
   3R 3 hydroxyhexanoyl acyl carrier protein <-> H2O + trans hex 2 enoyl acyl carrier protein  (cytoplasm)
   Genes: CQW49_RS00475 [CQW49_00475]

5. enoyl  acyl carrier protein  reductase  n 6 0 (EAR60y), EC 2.3.1.86
   H + NADPH + trans hex 2 enoyl acyl carrier protein -> hexanoyl acyl carrier protein + NADP  (cytoplasm)
   Genes: CQW49_RS09340 [CQW49_09320] or CQW49_RS16880 [CQW49_16835]

6. 3 oxoacyl  acyl carrier protein  synthase  n 8 0 (3OAS80), EC 2.3.1.86
   H + hexanoyl acyl carrier protein + malonyl acyl carrier protein -> 3 oxooctanoyl acyl carrier protein + acyl carrier protein + CO2  (cytoplasm)
   Genes: CQW49_RS03740 [CQW49_03730] or CQW49_RS17745 [CQW49_17690] or CQW49_RS09335 [CQW49_09315]

7. 3 oxoacyl  acyl carrier protein  reductase  n 8 0 (3OAR80), EC 1.1.1.100, 2.3.1.-, 2.3.1.85
   3 oxooctanoyl acyl carrier protein + H + NADPH <-> 3R 3 hydroxyoctanoyl acyl carrier protein + NADP  (cytoplasm)
   Genes: CQW49_RS16175 [CQW49_16140] or CQW49_RS17735 [CQW49_17680]

8. 3 hydroxyacyl  acyl carrier protein  dehydratase  n 8 0 (3HAD80), EC 2.3.1.-, 2.3.1.85, 2.3.1.86
   3R 3 hydroxyoctanoyl acyl carrier protein <-> H2O + trans oct 2 enoyl acyl carrier protein  (cytoplasm)
   Genes: CQW49_RS00475 [CQW49_00475]

9. enoyl  acyl carrier protein  reductase  n 8 0 (EAR80y), EC 2.3.1.86
   H + NADPH + trans oct 2 enoyl acyl carrier protein -> NADP + octanoyl acyl carrier protein  (cytoplasm)
   Genes: CQW49_RS09340 [CQW49_09320] or CQW49_RS16880 [CQW49_16835]

10. 3 oxoacyl  acyl carrier protein  synthase  n 10 0 (3OAS100), EC 2.3.1.86
   H + malonyl acyl carrier protein + octanoyl acyl carrier protein -> 3 oxodecanoyl acyl carrier protein + acyl carrier protein + CO2  (cytoplasm)
   Genes: CQW49_RS03740 [CQW49_03730] or CQW49_RS17745 [CQW49_17690] or CQW49_RS09335 [CQW49_09315]

11. 3 oxoacyl  acyl carrier protein  reductase  n 10 0 (3OAR100), EC 1.1.1.100, 2.3.1.-, 2.3.1.85
   3 oxodecanoyl acyl carrier protein + H + NADPH <-> 3R 3 hydroxydecanoyl acyl carrier protein + NADP  (cytoplasm)
   Genes: CQW49_RS16175 [CQW49_16140] or CQW49_RS17735 [CQW49_17680]

12. B hydroxydecanoyl thioester dehydrase (3HAD100), EC 2.3.1.-, 2.3.1.85, 2.3.1.86
   3R 3 hydroxydecanoyl acyl carrier protein <-> H2O + trans dec 2 enoyl acyl carrier protein  (cytoplasm)
   Genes: CQW49_RS00475 [CQW49_00475] or CQW49_RS09330 [CQW49_09310]

13. trans 2 decenoyl ACP isomerase (T2DECAI)
   trans dec 2 enoyl acyl carrier protein <-> cis dec 3 enoyl acyl carrier protein  (cytoplasm)
   Genes: CQW49_RS09330 [CQW49_09310]

14. 3 oxoacyl  acyl carrier protein  synthase  n 12 1 (3OAS121), EC 2.3.1.41
   cis dec 3 enoyl acyl carrier protein + H + malonyl acyl carrier protein -> 3 oxo cis dodec 5 enoyl acyl carrier protein + acyl carrier protein + CO2  (cytoplasm)
   Genes: CQW49_RS03740 [CQW49_03730] or CQW49_RS17745 [CQW49_17690] or CQW49_RS09335 [CQW49_09315]

15. 3 oxoacyl  acyl carrier protein  reductase  n 12 1 (3OAR121), EC 1.1.1.100
   3 oxo cis dodec 5 enoyl acyl carrier protein + H + NADPH <-> 3R 3 hydroxy cis dodec 5 enoyl acyl carrier protein + NADP  (cytoplasm)
   Genes: CQW49_RS16175 [CQW49_16140] or CQW49_RS17735 [CQW49_17680]

16. 3 hydroxyacyl  acyl carrier protein  dehydratase  n 12 1 (3HAD121), EC 4.2.1.61
   3R 3 hydroxy cis dodec 5 enoyl acyl carrier protein <-> H2O + trans 3 cis 5 dodecenoyl acyl carrier protein  (cytoplasm)
   Genes: CQW49_RS00475 [CQW49_00475]

17. enoyl  acyl carrier protein  reductase  n 12 1 (EAR121y), EC 1.3.1.10
   H + NADPH + trans 3 cis 5 dodecenoyl acyl carrier protein -> cis dodec 5 enoyl acyl carrier protein + NADP  (cytoplasm)
   Genes: CQW49_RS09340 [CQW49_09320] or CQW49_RS16880 [CQW49_16835]

18. 3 oxoacyl  acyl carrier protein  synthase  n 14 1 (3OAS141), EC 2.3.1.41
   cis dodec 5 enoyl acyl carrier protein + H + malonyl acyl carrier protein -> 3 oxo cis tetradec 7 enoyl acyl carrier protein + acyl carrier protein + CO2  (cytoplasm)
   Genes: CQW49_RS03740 [CQW49_03730] or CQW49_RS17745 [CQW49_17690] or CQW49_RS09335 [CQW49_09315]

19. 3 oxoacyl  acyl carrier protein  reductase  n 14 1 (3OAR141), EC 1.1.1.100
   3 oxo cis tetradec 7 enoyl acyl carrier protein + H + NADPH <-> 3R 3 hydroxy cis tetradec 7 enoyl acyl carrier protein + NADP  (cytoplasm)
   Genes: CQW49_RS16175 [CQW49_16140] or CQW49_RS17735 [CQW49_17680]

20. 3 hydroxyacyl  acyl carrier protein  dehydratase  n 14 1 (3HAD141), EC 4.2.1.61
   3R 3 hydroxy cis tetradec 7 enoyl acyl carrier protein <-> H2O + trans 3 cis 7 tetradecenoyl acyl carrier protein  (cytoplasm)
   Genes: CQW49_RS00475 [CQW49_00475]

21. enoyl  acyl carrier protein  reductase  n 14 1 (EAR141y), EC 1.3.1.10
   H + NADPH + trans 3 cis 7 tetradecenoyl acyl carrier protein -> NADP + cis tetradec 7 enoyl acyl carrier protein  (cytoplasm)
   Genes: CQW49_RS09340 [CQW49_09320] or CQW49_RS16880 [CQW49_16835]

22. 3 oxoacyl  acyl carrier protein  synthase  n 16 1 (3OAS161), EC 2.3.1.41
   H + malonyl acyl carrier protein + cis tetradec 7 enoyl acyl carrier protein -> 3 oxo cis hexadec 9 enoyl acyl carrier protein + acyl carrier protein + CO2  (cytoplasm)
   Genes: CQW49_RS03740 [CQW49_03730] or CQW49_RS17745 [CQW49_17690] or CQW49_RS09335 [CQW49_09315]

23. 3 oxoacyl  acyl carrier protein  reductase  n 16 1 (3OAR161), EC 1.1.1.100
   3 oxo cis hexadec 9 enoyl acyl carrier protein + H + NADPH <-> 3R 3 hydroxy cis hexadec 9 enoyl acyl carrier protein + NADP  (cytoplasm)
   Genes: CQW49_RS16175 [CQW49_16140] or CQW49_RS17735 [CQW49_17680]

24. 3 hydroxyacyl  acyl carrier protein  dehydratase  n 16 1 (3HAD161), EC 4.2.1.61
   3R 3 hydroxy cis hexadec 9 enoyl acyl carrier protein <-> H2O + trans 3 cis 9 hexadecenoyl acyl carrier protein  (cytoplasm)
   Genes: CQW49_RS00475 [CQW49_00475]

25. enoyl  acyl carrier protein  reductase  n 16 1 (EAR161y), EC 1.3.1.10
   H + NADPH + trans 3 cis 9 hexadecenoyl acyl carrier protein -> hexadec 9 enoyl acyl carrier protein + NADP  (cytoplasm)
   Genes: CQW49_RS09340 [CQW49_09320] or CQW49_RS16880 [CQW49_16835]

26. 3 oxoacyl  acyl carrier protein  synthase  n 18 1 (3OAS181), EC 2.3.1.179
   H + hexadec 9 enoyl acyl carrier protein + malonyl acyl carrier protein -> 3 oxo cis octadec 11 enoyl acyl carrier protein + acyl carrier protein + CO2  (cytoplasm)
   Genes: CQW49_RS17745 [CQW49_17690] or CQW49_RS09335 [CQW49_09315]

27. 3 oxoacyl  acyl carrier protein  reductase  n 18 1 (3OAR181), EC 1.1.1.100
   3 oxo cis octadec 11 enoyl acyl carrier protein + H + NADPH <-> 3R 3 hydroxy cis octadec 11 enoyl acyl carrier protein + NADP  (cytoplasm)
   Genes: CQW49_RS16175 [CQW49_16140] or CQW49_RS17735 [CQW49_17680]

28. 3 hydroxyacyl  acyl carrier protein  dehydratase  n 18 1 (3HAD181), EC 4.2.1.61
   3R 3 hydroxy cis octadec 11 enoyl acyl carrier protein <-> H2O + trans 3 cis 11 octadecenoyl acyl carrier protein  (cytoplasm)
   Genes: CQW49_RS00475 [CQW49_00475]

29. enoyl  acyl carrier protein  reductase  n 18 1 (EAR181y), EC 1.3.1.10
   H + NADPH + trans 3 cis 11 octadecenoyl acyl carrier protein -> NADP + octadec 9 enoyl acyl carrier protein  (cytoplasm)
   Genes: CQW49_RS09340 [CQW49_09320] or CQW49_RS16880 [CQW49_16835]

30. acyl acyl carrier protein synthetase  n 16 0 (AACPS3), EC 6.2.1.20
   acyl carrier protein + ATP + hexadecanoate -> AMP + hexadecanoyl acyl carrier protein + diphosphate  (cytoplasm)
   Genes: CQW49_RS12450 [CQW49_12415]

31. 3 oxoacyl  acyl carrier protein  synthase  n 18 0 (3OAS180), EC 2.3.1.41
   H + malonyl acyl carrier protein + hexadecanoyl acyl carrier protein -> 3 oxooctadecanoyl acyl carrier protein + acyl carrier protein + CO2  (cytoplasm)
   Genes: CQW49_RS17745 [CQW49_17690] or CQW49_RS09335 [CQW49_09315]

32. 3 oxoacyl  acyl carrier protein  reductase  n 18 0 (3OAR180), EC 1.1.1.100
   3 oxooctadecanoyl acyl carrier protein + H + NADPH <-> 3R 3 hydroxyoctadecanoyl acyl carrier protein + NADP  (cytoplasm)
   Genes: CQW49_RS16175 [CQW49_16140] or CQW49_RS17735 [CQW49_17680]

33. 3 hydroxyacyl  acyl carrier protein  dehydratase  n 18 0 (3HAD180), EC 2.3.1.-, 4.2.1.-, 4.2.1.61
   3R 3 hydroxyoctadecanoyl acyl carrier protein <-> H2O + trans octadec 2 enoyl acyl carrier protein  (cytoplasm)
   Genes: CQW49_RS00475 [CQW49_00475]

34. enoyl  acyl carrier protein  reductase  n 18 0 (EAR180y), EC 1.3.1.10
   H + NADPH + trans octadec 2 enoyl acyl carrier protein -> NADP + octadecanoyl acyl carrier protein  (cytoplasm)
   Genes: CQW49_RS09340 [CQW49_09320] or CQW49_RS16880 [CQW49_16835]

35. acyl acyl carrier protein synthetase  n 16 1 (AACPS4)
   acyl carrier protein + ATP + 9_hexadecenoate -> AMP + hexadec 9 enoyl acyl carrier protein + diphosphate  (cytoplasm)
   Genes: CQW49_RS12450 [CQW49_12415]

36. acyl acyl carrier protein synthetase  n 18 1 (AACPS5)
   acyl carrier protein + ATP + 9_octadecenoate -> AMP + octadec 9 enoyl acyl carrier protein + diphosphate  (cytoplasm)
   Genes: CQW49_RS12450 [CQW49_12415]

37. acyl acyl carrier protein synthetase  n 18 0 (AACPS6), EC 6.2.1.20
   acyl carrier protein + ATP + octadecanoate -> AMP + octadecanoyl acyl carrier protein + diphosphate  (cytoplasm)
   Genes: CQW49_RS12450 [CQW49_12415]

38. enoyl  acyl carrier protein  reductase  n 10 0 (EAR100y), EC 2.3.1.86
   H + NADPH + trans dec 2 enoyl acyl carrier protein -> decanoyl acyl carrier protein + NADP  (cytoplasm)
   Genes: CQW49_RS09340 [CQW49_09320] or CQW49_RS16880 [CQW49_16835]

39. 3 oxoacyl  acyl carrier protein  synthase  n 12 0 (3OAS120), EC 2.3.1.86
   decanoyl acyl carrier protein + H + malonyl acyl carrier protein -> 3 oxododecanoyl acyl carrier protein + acyl carrier protein + CO2  (cytoplasm)
   Genes: CQW49_RS03740 [CQW49_03730] or CQW49_RS17745 [CQW49_17690] or CQW49_RS09335 [CQW49_09315]

40. 3 oxoacyl  acyl carrier protein  reductase  n 12 0 (3OAR120), EC 1.1.1.100, 2.3.1.-, 2.3.1.85
   3 oxododecanoyl acyl carrier protein + H + NADPH <-> 3R 3 hydroxydodecanoyl acyl carrier protein + NADP  (cytoplasm)
   Genes: CQW49_RS16175 [CQW49_16140] or CQW49_RS17735 [CQW49_17680]

41. 3 hydroxyacyl  acyl carrier protein  dehydratase  n 12 0 (3HAD120), EC 2.3.1.-, 2.3.1.85, 2.3.1.86
   3R 3 hydroxydodecanoyl acyl carrier protein <-> H2O + trans dodec 2 enoyl acyl carrier protein  (cytoplasm)
   Genes: CQW49_RS00475 [CQW49_00475]

42. enoyl  acyl carrier protein  reductase  n 12 0 (EAR120y), EC 2.3.1.86
   H + NADPH + trans dodec 2 enoyl acyl carrier protein -> dodecanoyl acyl carrier protein + NADP  (cytoplasm)
   Genes: CQW49_RS09340 [CQW49_09320] or CQW49_RS16880 [CQW49_16835]

43. 3 oxoacyl  acyl carrier protein  synthase  n 14 0 (3OAS140), EC 2.3.1.86
   dodecanoyl acyl carrier protein + H + malonyl acyl carrier protein -> 3 oxotetradecanoyl acyl carrier protein + acyl carrier protein + CO2  (cytoplasm)
   Genes: CQW49_RS03740 [CQW49_03730] or CQW49_RS17745 [CQW49_17690] or CQW49_RS09335 [CQW49_09315]

44. 3 oxoacyl  acyl carrier protein  reductase  n 14 0 (3OAR140), EC 1.1.1.100, 2.3.1.-, 2.3.1.85
   3 oxotetradecanoyl acyl carrier protein + H + NADPH <-> 3R 3 hydroxytetradecanoyl acyl carrier protein + NADP  (cytoplasm)
   Genes: CQW49_RS16175 [CQW49_16140] or CQW49_RS17735 [CQW49_17680]

45. 3 hydroxyacyl  acyl carrier protein  dehydratase  n 14 0 (3HAD140), EC 2.3.1.-, 2.3.1.85, 2.3.1.86
   3R 3 hydroxytetradecanoyl acyl carrier protein <-> H2O + trans tetradec 2 enoyl acyl carrier protein  (cytoplasm)
   Genes: CQW49_RS00475 [CQW49_00475]

46. enoyl  acyl carrier protein  reductase  n 14 0 (EAR140y), EC 2.3.1.86
   H + NADPH + trans tetradec 2 enoyl acyl carrier protein -> tetradecanoyl acyl carrier protein + NADP  (cytoplasm)
   Genes: CQW49_RS09340 [CQW49_09320] or CQW49_RS16880 [CQW49_16835]

47. 3 oxoacyl  acyl carrier protein  synthase  n 16 0 (3OAS160), EC 2.3.1.86
   H + malonyl acyl carrier protein + tetradecanoyl acyl carrier protein -> 3 oxohexadecanoyl acyl carrier protein + acyl carrier protein + CO2  (cytoplasm)
   Genes: CQW49_RS03740 [CQW49_03730] or CQW49_RS17745 [CQW49_17690] or CQW49_RS09335 [CQW49_09315]

48. 3 oxoacyl  acyl carrier protein  reductase  n 16 0 (3OAR160), EC 1.1.1.100, 2.3.1.-, 2.3.1.85
   3 oxohexadecanoyl acyl carrier protein + H + NADPH <-> 3R 3 hydroxyhexadecanoyl acyl carrier protein + NADP  (cytoplasm)
   Genes: CQW49_RS16175 [CQW49_16140] or CQW49_RS17735 [CQW49_17680]

49. 3 hydroxyacyl  acyl carrier protein  dehydratase  n 16 0 (3HAD160), EC 2.3.1.-, 2.3.1.85, 2.3.1.86
   3R 3 hydroxyhexadecanoyl acyl carrier protein <-> H2O + trans hexadec 2 enoyl acyl carrier protein  (cytoplasm)
   Genes: CQW49_RS00475 [CQW49_00475]

50. enoyl  acyl carrier protein  reductase  n 16 0 (EAR160y), EC 1.3.1.10
   H + NADPH + trans hexadec 2 enoyl acyl carrier protein -> NADP + hexadecanoyl acyl carrier protein  (cytoplasm)
   Genes: CQW49_RS09340 [CQW49_09320] or CQW49_RS16880 [CQW49_16835]

51. 3 oxoacyl  acyl carrier protein  reductase  n 4 0 (3OAR40), EC 1.1.1.100
   acetoacetyl acyl carrier protein + H + NADPH <-> 3R 3 hydroxybutanoyl acyl carrier protein + NADP  (cytoplasm)
   Genes: CQW49_RS16175 [CQW49_16140] or CQW49_RS17735 [CQW49_17680]

52. GDP mannose 4 6 dehydratase (GMAND), EC 4.2.1.47
   GDP_mannose -> GDP 4 dehydro 6 deoxy D mannose + H2O  (cytoplasm)

53. acyl CoA thioesterase II  n 18 0 (FACOAE180), EC 3.1.2.2
   H2O + octadecanoyl_CoA -> CoA + H + octadecanoate  (cytoplasm)
   Genes: CQW49_RS00725 [CQW49_00725] or CQW49_RS04880 [CQW49_04870] or CQW49_01990

54. acyl CoA thioesterase II  n 16 0 (FACOAE160), EC 3.1.2.2, 3.1.2.22
   H2O + hexadecanoyl_CoA -> CoA + H + hexadecanoate  (cytoplasm)
   Genes: CQW49_RS00725 [CQW49_00725] or CQW49_RS04880 [CQW49_04870] or CQW49_01990

55. acyl CoA thioesterase II  n 14 0 (FACOAE140), EC 3.1.2.2
   H2O + tetradecanoyl_CoA -> CoA + H + tetradecanoate  (cytoplasm)
   Genes: CQW49_RS00725 [CQW49_00725] or CQW49_RS04880 [CQW49_04870] or CQW49_01990

56. acyl CoA thioesterase II  n 6 0 (FACOAE60)
   H2O + hexanoyl_CoA -> CoA + H + hexanoate  (cytoplasm)
   Genes: CQW49_RS00725 [CQW49_00725] or CQW49_RS04880 [CQW49_04870] or CQW49_01990

57. acyl CoA thioesterase II  n 8 0 (FACOAE80)
   H2O + octanoyl_CoA -> CoA + H + octanoate  (cytoplasm)
   Genes: CQW49_RS00725 [CQW49_00725] or CQW49_RS04880 [CQW49_04870] or CQW49_01990

58. glucose 1 phosphate thymidylyltransferase (G1PTT), EC 2.7.7.24
   dTTP + D glucose 1 phosphate + H <-> dTDP_glucose + diphosphate  (cytoplasm)
   Genes: CQW49_RS06240 [CQW49_06230]

59. dTDP glucose 4 6 dehydratase (TDPGDH), EC 4.2.1.46
   dTDP_glucose <-> dTDP 4 dehydro 6 deoxy D glucose + H2O  (cytoplasm)
   Genes: CQW49_RS06255 [CQW49_06245]

60. dTDP 4 dehydrorhamnose 3 5 epimerase (TDPDRE), EC 5.1.3.13
   dTDP 4 dehydro 6 deoxy D glucose <-> dTDP 4 dehydro 6 deoxy L mannose  (cytoplasm)
   Genes: CQW49_RS06250 [CQW49_06240]

61. dTDP 4 dehydrorhamnose reductase (TDPDRR), EC 1.1.1.133
   dTDP 4 dehydro 6 deoxy L mannose + H + NADPH <-> dTDP a L rhamnose + NADP  (cytoplasm)
   Genes: CQW49_RS06245 [CQW49_06235]

62. phosphoglucosamine mutase (PGAMT), EC 5.4.2.10
   D glucosamine 1 phosphate <-> D glucosamine 6 phosphate  (cytoplasm)
   Genes: CQW49_RS20465 [CQW49_20395]

63. glucosamine 1 phosphate acetyltransferase (G1PACT), EC 2.3.1.157, 2.3.1.4
   acetyl_CoA + D glucosamine 1 phosphate -> N acetyl glucosamine 1 phosphate + CoA + H  (cytoplasm)
   Genes: CQW49_RS09145 [CQW49_09125]

64. N acetylglucosamine 1 phosphate uridyltransferase (UAGDP), EC 2.7.7.23
   N acetyl glucosamine 1 phosphate + H + UTP -> diphosphate + UDP N acetyl D glucosamine  (cytoplasm)
   Genes: CQW49_RS09145 [CQW49_09125]

65. UDP N acetylglucosamine 1 carboxyvinyltransferase (UAGCVT), EC 2.5.1.7
   phosphoenolpyruvate + UDP N acetyl D glucosamine <-> phosphate + UDP N acetyl 3 O 1 carboxyvinyl D glucosamine  (cytoplasm)
   Genes: CQW49_RS09380 [CQW49_09360]

66. UDP N acetylenolpyruvoylglucosamine reductase (UAPGR), EC 1.3.1.98
   H + NADPH + UDP N acetyl 3 O 1 carboxyvinyl D glucosamine -> NADP + UDP N acetylmuramate  (cytoplasm)
   Genes: CQW49_RS11270 [CQW49_11240]

67. UDP N acetylmuramate alanine ligase (UAMAS), EC 6.3.2.8
   L_alanine + ATP + UDP N acetylmuramate -> ADP + H + phosphate + UDP N acetylmuramoyl L alanine  (cytoplasm)
   Genes: CQW49_RS11265 [CQW49_11235]

68. UDP N acetylmuramoylalanine  D glutamate ligase (UAMAGS), EC 6.3.2.9
   ATP + D_glutamate + UDP N acetylmuramoyl L alanine -> ADP + H + phosphate + UDP N acetylmuramoyl L alanyl D glutamate  (cytoplasm)
   Genes: CQW49_RS11250 [CQW49_11220]

69. UDP N acetylmuramoylalanyl D glutamate 2 6 diaminopimelate ligase (UAAGDS), EC 6.3.2.13
   meso_diaminoheptanedioate + ATP + UDP N acetylmuramoyl L alanyl D glutamate -> ADP + H + phosphate + UDP N acetylmuramoyl L alanyl D glutamyl meso 2 6 diaminopimelate  (cytoplasm)
   Genes: CQW49_RS11235 [CQW49_11205]

70. UDP N acetylmuramoylalanyl D glutamyl 2 6 diaminopimelate D alanyl D alanine ligase (UGMDDS), EC 6.3.2.10
   D alanyl D alanine + ATP + UDP N acetylmuramoyl L alanyl D glutamyl meso 2 6 diaminopimelate -> ADP + H + phosphate + UDP N acetylmuramoyl L alanyl D glutamyl meso 2 6 diaminopimelyl D alanyl D alanine  (cytoplasm)
   Genes: CQW49_RS11240 [CQW49_11210]

71. phospho N acetylmuramoyl pentapeptide transferase 1 (PAPPT3), EC 2.7.8.13
   di trans poly cis undecaprenyl phosphate + UDP N acetylmuramoyl L alanyl D glutamyl meso 2 6 diaminopimelyl D alanyl D alanine <-> N acetylmuramoyl L alanyl D glutamyl meso 2 6 diaminopimelyl D alanyl D alanine diphosphoundecaprenol + UMP  (cytoplasm)
   Genes: CQW49_RS11245 [CQW49_11215]

72. UDP N acetylglucosamine  N acetylmuramyl  pentapeptide  pyrophosphoryl undecaprenol N acetylglucosamine transferase 2 (UAGPT3), EC 2.4.1.227
   UDP N acetyl D glucosamine + N acetylmuramoyl L alanyl D glutamyl meso 2 6 diaminopimelyl D alanyl D alanine diphosphoundecaprenol <-> H + N acetylmuramoyl L alanyl D glutamyl meso 2 6 diaminopimelyl D alanyl D alanine diphosphoundecaprenyl N acetylglucosamine + UDP  (cytoplasm)
   Genes: CQW49_RS11260 [CQW49_11230]

73. D alanine D alanine ligase B (ALAALAr), EC 6.3.2.4
   2 D_alanine + ATP -> ADP + D alanyl D alanine + H + phosphate  (cytoplasm)
   Genes: CQW49_RS11285 [CQW49_11255]

74. acyl CoA thioesterase II  n 12 0 (FACOAE120), EC 3.1.2.2
   dodecanoyl_CoA + H2O -> CoA + dodecanoate + H  (cytoplasm)
   Genes: CQW49_RS00725 [CQW49_00725] or CQW49_RS04880 [CQW49_04870] or CQW49_01990

75. acyl CoA thioesterase II  n 10 0 (FACOAE100), EC 3.1.2.2
   decanoyl_CoA + H2O -> CoA + decanoate + H  (cytoplasm)
   Genes: CQW49_RS00725 [CQW49_00725] or CQW49_RS04880 [CQW49_04870] or CQW49_01990

76. glutamate racemase (GLUR), EC 5.1.1.3
   L_glutamate <-> D_glutamate  (cytoplasm)
   Genes: CQW49_RS11210 [CQW49_11180]

77. UDP-N-acetyl-D-mannosamine oxidoreductase (UACMAMO), EC 1.1.1.336
   H2O + 2 NAD + UDP-N-acetyl-D-mannosamine -> 3 H + 2 NADH + UDP-N-acetyl-D-mannosaminouronate  (cytoplasm)
   Genes: b3787 [CQW49_00740]

Genes: CQW49_RS11265, CQW49_RS09340, CQW49_RS16880, CQW49_RS12450, CQW49_RS09145, CQW49_RS00475, CQW49_RS09330, CQW49_RS11235, CQW49_RS16175, CQW49_RS17735, CQW49_RS11250, CQW49_RS00725, CQW49_RS04880, CQW49_01990, CQW49_RS11240, CQW49_RS11270, CQW49_RS06240, CQW49_RS03740, CQW49_RS17745, CQW49_RS09335, CQW49_RS20465, CQW49_RS06255, CQW49_RS11245, CQW49_RS09380, CQW49_RS11285, CQW49_RS06245, CQW49_RS06250, CQW49_RS11260, CQW49_RS11210, b3787